One subsystem of Results_151012_ethanol_0.25_iMM904_NADcorrected_1127_FTHFLm_YPEtoh (tlawrence3/Tasmanian-Devil), a genome-scale metabolic model of Saccharomyces cerevisiae S288C: 4 reactions and 5 genes.
The model file names no subsystems; reactions are grouped by the subsystem or pathway that their identifiers have in BiGG, VMH, KEGG or MetaCyc, so a group may be only a fragment of its pathway.

reaction | equation | compartment | EC | gene rule | PMID
R_GALK | ATP + D_Galactose => ADP + alpha D Galactose 1 phosphate + H | cytosol | - | GAL1 [YBR020W] | -
Galactose 1 phosphate uridylyltransferase | alpha D Galactose 1 phosphate + H + UTP <=> Diphosphate + UDPgalactose | cytosol | 2.7.7.10, 2.7.7.64 | GAL7 [YBR018C] | -
R_GALU | D Glucose 1 phosphate + H + UTP <=> Diphosphate + UDPglucose | cytosol | - | UGP1 [YKL035W] or YHL012W | -
Sucrose hydrolyzing enxyme  extracellular | H2O + Sucrose => D_Fructose + D_Glucose | extracellular space | 2.4.1.10, 2.4.1.4, 2.4.1.9 | SUC2 [YIL162W] | -

Subsystem: Galactose metabolism